One subsystem of GCA_002925905.1 (dienerlab/2026_strain_course), a genome-scale metabolic model of an organism or community that the file does not name: 3 reactions and 5 genes.

reaction | equation | compartment | EC | gene rule | PMID
(R)-Lactate:NAD+ oxidoreductase | NAD + D-Lactate <-> H+ + Pyruvate + NADH | cytosol | 1.1.1.28 | PRDB01000002_1_55 | -
L-Alanine:2-oxoglutarate aminotransferase | 2-Oxoglutarate + L-Alanine <-> Pyruvate + L-Glutamate | cytosol | 2.6.1.2 | PRDB01000009_1_24 or PRDB01000009_1_86 | -
L-Glutamate:NAD+ oxidoreductase (deaminating) | H2O + NAD + L-Glutamate <-> H+ + NH3 + NADH + 2-Oxoglutarate | cytosol | 1.4.1.3 | PRDB01000007_1_24 or PRDB01000024_1_7 | -

Genes: PRDB01000007_1_24, PRDB01000024_1_7, PRDB01000009_1_24, PRDB01000009_1_86, PRDB01000002_1_55

Subsystem: L-alanine degradation II (to D-lactate)